backUp (SysBioChalmers/LiverCellMetabolismSimulation): Pyrimidine metabolism
Organism: Homo sapiens
71 reactions and 75 genes.

1. HMR_4030, EC 2.7.4.6
   ADP + CTP <=> ATP + CDP  (mitochondrion)
   Genes: NME1-NME2 or NME3 or NME4 or NME5 or ENSG00000123009 or NME7 or NME6 or NME1 or NME2

2. HMR_4670, EC 2.7.4.6
   ADP + dCTP <=> ATP + dCDP  (cytosol)
   Genes: NME1-NME2 or NME3 or NME4 or NME5 or ENSG00000123009 or NME7 or NME6 or NME1 or NME2

3. HMR_4512, EC 2.7.4.14
   ADP + dCDP <=> ATP + dCMP  (cytosol)
   Genes: CMPK1

4. HMR_4510, EC 3.1.3.5
   dCMP + H2O => deoxycytidine + Pi  (cytosol)
   Genes: ACP3 or NT5C2 or NT5C1A or NT5C3A or NT5C or NT5E or NT5C3B or RBAK or NT5C1B or NT5M

5. HMR_4513, EC 2.7.1.74
   ATP + deoxycytidine => ADP + dCMP  (cytosol)
   Genes: DCK

6. HMR_4514, EC 3.5.4.14
   deoxycytidine + H2O => deoxyuridine + NH3  (cytosol)
   Genes: AICDA or CDA

7. HMR_6623, EC 2.7.1.21
   deoxyuridine + dGTP => dGDP + dUMP  (cytosol)
   Genes: TK1

8. HMR_4642, EC 3.1.3.-
   dUMP + H2O => deoxyuridine + Pi  (cytosol)
   Genes: NT5C or NT5M

9. HMR_4644, EC 2.1.1.45
   5,10-methylene-THF + dUMP <=> dihydrofolate + dTMP  (cytosol)
   Genes: TYMS

10. HMR_4056, EC 3.1.3.5, 3.1.3.35
   dTMP + H2O => Pi + thymidine  (cytosol)
   Genes: ACP3 or NT5C2 or NT5C1A or NT5C3A or NT5C or NT5E or NT5C3B or RBAK or NT5C1B or NT5M

11. HMR_4485, EC 2.4.2.1, 2.4.2.4
   2-deoxy-D-ribose-1-phosphate + thymine <=> Pi + thymidine  (cytosol)
   Genes: TYMP or PNP

12. HMR_4637, EC 2.7.4.12, 2.7.4.9
   ADP + dTDP <=> ATP + dTMP  (cytosol)
   Genes: DTYMK

13. HMR_4675, EC 2.7.4.6
   ATP + dUDP => ADP + dUTP  (mitochondrion)
   Genes: NME1-NME2 or NME3 or NME4 or NME5 or ENSG00000123009 or NME7 or NME6 or NME1 or NME2

14. HMR_4643, EC 3.6.1.23, 3.6.1.19
   dUTP + H2O => dUMP + PPi  (mitochondrion)
   Genes: ITPA or DUT

15. HMR_6621, EC 1.17.4.1
   dUTP + H2O + oxidized thioredoxin <=> thioredoxin + UTP  (mitochondrion)
   Genes: RRM2B or TXN or RRM1 or RRM2

16. HMR_6615, EC 2.7.4.6
   dADP + dTTP <=> dATP + dTDP  (mitochondrion)
   Genes: NME1-NME2 or NME3 or NME4 or NME5 or ENSG00000123009 or NME7 or NME6 or NME1 or NME2

17. HMR_6612, EC 2.7.4.9
   dADP + dTDP <=> dATP + dTMP  (mitochondrion)
   Genes: DTYMK

18. HMR_4484, EC 3.1.3.5, 3.1.3.35
   dTMP + H2O => Pi + thymidine  (mitochondrion)
   Genes: ACP3 or NT5C2 or NT5C1A or NT5C3A or NT5C or NT5E or NT5C3B or RBAK or NT5C1B or NT5M

19. HMR_6616, EC 2.7.4.6
   dADP + dTTP <=> dATP + dTDP  (nucleus)
   Genes: NME1-NME2 or NME3 or NME4 or NME5 or ENSG00000123009 or NME7 or NME6 or NME1 or NME2

20. HMR_6613, EC 2.7.4.9
   dADP + dTDP <=> dATP + dTMP  (nucleus)
   Genes: DTYMK

21. HMR_3793, EC 2.6.1.40
   2-methyl-3-oxopropanoate + alanine <=> D-3-amino-isobutanoate + pyruvate  (mitochondrion)
   Genes: AGXT2

22. HMR_3931, EC 1.8.1.9
   H+ + NADPH + oxidized thioredoxin => NADP+ + thioredoxin  (cytosol)
   Genes: TXNRD2 or TXNRD3 or TXNRD1

23. HMR_4008, EC 2.7.4.14, 2.7.4.4
   ADP + UDP <=> ATP + UMP  (cytosol)
   Genes: CMPK1

24. HMR_3970, EC 3.1.3.5
   H2O + UMP => Pi + uridine  (cytosol)
   Genes: NT5C3A

25. HMR_3969, EC 2.7.1.48
   ITP + uridine => IDP + UMP  (cytosol)
   Genes: UCK1 or UCK2

26. HMR_4579, EC 2.4.2.3
   Pi + uridine <=> ribose-1-phosphate + uracil  (cytosol)
   Genes: UPP2 or UPP1

27. HMR_4343, EC 2.4.2.9
   PRPP + uracil => PPi + UMP  (cytosol)
   Genes: UPRT

28. HMR_4345, EC 1.3.1.2
   H+ + NADPH + uracil => 5,6-Dihydrouracil + NADP+  (cytosol)
   Genes: DPYD

29. HMR_4346, EC 3.5.2.2
   5,6-Dihydrouracil + H2O => 3-ureidopropionate  (cytosol)
   Genes: DPYSL2 or DPYSL3 or DPYS

30. HMR_7744, EC 4.2.1.70
   H2O + pseudouridine-5-phosphate <=> ribose-5-phosphate + uracil  (cytosol)
   Genes: RPUSD4

31. HMR_5299, EC 2.7.1.48
   ATP + uridine => ADP + UMP  (cytosol)
   Genes: UCK1 or UCK2 or UCKL1

32. HMR_5352, EC 2.7.1.48
   dUTP + uridine => dUDP + UMP  (cytosol)
   Genes: UCK1 or UCK2 or UCKL1

33. HMR_4673, EC 2.7.4.6
   ADP + dUTP <=> ATP + dUDP  (cytosol)
   Genes: NME1-NME2 or NME3 or NME4 or NME5 or ENSG00000123009 or NME7 or NME6 or NME1 or NME2

34. HMR_4034, EC 6.3.5.5
   2 ATP + glutamine + H+ + H2O + HCO3- => 2 ADP + carbamoyl-phosphate + glutamate + Pi  (cytosol)
   Genes: CAD

35. HMR_4050, EC 2.1.3.2
   N-carbamoyl-L-aspartate + Pi <=> aspartate + carbamoyl-phosphate  (cytosol)
   Genes: CAD

36. HMR_4036, EC 4.1.1.23
   orotidine-5-phosphate => CO2 + UMP  (cytosol)
   Genes: UMPS

37. HMR_4059, EC 3.6.1.5, 3.6.1.6
   H2O + UDP => Pi + UMP  (endoplasmic reticulum)
   Genes: ENTPD2 or ENTPD1 or ENTPD3 or CANT1 or ENTPD5 or ENTPD8 or ENTPD4 or ENTPD6

38. HMR_4060, EC 3.6.1.5, 3.6.1.6
   H2O + UDP => Pi + UMP  (compartment s)
   Genes: ENTPD2 or ENTPD1 or ENTPD3 or CANT1 or ENTPD5 or ENTPD8 or ENTPD4 or ENTPD6

39. HMR_4127, EC 3.6.1.8, 3.6.1.9, 3.6.1.45
   H2O + UDP-glucose => glucose-1-phosphate + UMP  (cytosol)
   Genes: ENPP3 or NUDT14 or ENPP1

40. HMR_4177, EC 3.1.3.5
   CMP + H2O => cytidine + Pi  (cytosol)
   Genes: ACP3 or NT5C2 or NT5C1A or NT5C3A or NT5C or NT5E or NT5C3B or RBAK or NT5C1B or NT5M

41. HMR_4182, EC 2.7.1.-
   cytidine + GTP => CMP + GDP  (cytosol)
   Genes: FAM20B or FN3KRP or NOL9 or FN3K or FGGY

42. HMR_4580, EC 3.5.4.5
   cytidine + H2O => NH3 + uridine  (cytosol)
   Genes: AICDA or CDA or APOBEC4

43. HMR_4676, EC 2.7.1.48
   cytidine + dUTP => CMP + dUDP  (cytosol)
   Genes: UCK1 or UCK2 or UCKL1

44. HMR_4179, EC 3.1.3.5
   CMP + H2O => cytidine + Pi  (compartment s)
   Genes: ACP3 or NT5C2 or NT5C1A or NT5C3A or NT5C or NT5E or NT5C3B or RBAK or NT5C1B or NT5M

45. HMR_4192, EC 3.6.1.5
   CTP + H2O => CDP + Pi  (compartment s)
   Genes: ENTPD1 or ENTPD3 or ENTPD8

46. HMR_4183, EC 3.6.1.5
   CDP + H2O => CMP + Pi  (compartment s)
   Genes: ENTPD1 or ENTPD3 or ENTPD8

47. HMR_4210, EC 2.7.1.40
   PEP + UDP => pyruvate + UTP  (cytosol)
   Genes: PKM or PKLR

48. HMR_6627, EC 2.7.1.40
   dTDP + PEP <=> dTTP + pyruvate  (cytosol)
   Genes: PKM or PKLR

49. HMR_6614, EC 2.7.4.6
   dADP + dTTP <=> dATP + dTDP  (cytosol)
   Genes: NME1-NME2 or NME3 or NME4 or NME5 or ENSG00000123009 or NME7 or NME6 or NME1 or NME2

50. HMR_4635, EC 2.7.4.6
   ADP + dTTP <=> ATP + dTDP  (cytosol)
   Genes: NME1-NME2 or NME3 or NME4 or NME5 or ENSG00000123009 or NME7 or NME6 or NME1 or NME2

51. HMR_4006, EC 2.7.4.6
   ADP + UTP <=> ATP + UDP  (cytosol)
   Genes: NME1-NME2 or NME3 or NME4 or NME5 or ENSG00000123009 or NME7 or NME6 or NME1 or NME2

52. HMR_4032, EC 6.3.4.2
   ATP + NH3 + UTP => ADP + CTP + Pi  (cytosol)
   Genes: CTPS2 or CTPS1

53. HMR_4028, EC 2.7.4.6
   ADP + CTP <=> ATP + CDP  (cytosol)
   Genes: NME1-NME2 or NME3 or NME4 or NME5 or ENSG00000123009 or NME7 or NME6 or NME1 or NME2

54. HMR_4194, EC 6.3.4.2
   ATP + glutamine + H2O + UTP => ADP + CTP + glutamate + Pi  (cytosol)
   Genes: CTPS2 or CTPS1

55. HMR_4211, EC 3.6.1.19
   H2O + UTP => PPi + UMP  (compartment s)
   Genes: ITPA

56. HMR_4470, EC 1.3.1.2
   H+ + NADH + thymine => dihydrothymine + NAD+  (cytosol)
   Genes: DPYD

57. HMR_4736, EC 3.5.2.2
   dihydrothymine + H2O => 3-ureidoisobutyrate  (cytosol)
   Genes: DPYS

58. HMR_4819, EC 3.5.1.6
   3-ureidoisobutyrate + H2O => CO2 + D-3-amino-isobutanoate + NH3  (cytosol)
   Genes: UPB1

59. HMR_4471, EC 1.3.1.2
   H+ + NADH + thymine => dihydrothymine + NAD+  (mitochondrion)
   Genes: DPYD

60. HMR_4472, EC 1.3.1.2
   H+ + NADPH + thymine => dihydrothymine + NADP+  (cytosol)
   Genes: DPYD

61. HMR_4577, EC 2.4.2.10
   orotidine-5-phosphate + PPi <=> orotate + PRPP  (cytosol)
   Genes: UMPS

62. HMR_4575, EC 1.3.5.2, 1.3.1.14
   (S)-dihydroorotate [cytosol] + ubiquinone [mitochondrion] <=> orotate [cytosol] + ubiquinol [mitochondrion]
   Genes: DHODH

63. HMR_4608, EC 3.5.2.3
   (S)-dihydroorotate + H2O <=> N-carbamoyl-L-aspartate  (cytosol)
   Genes: CAD

64. HMR_4672, EC 3.5.4.13
   dCTP + H2O => dUTP + NH3  (cytosol)

65. HMR_5415, EC 1.17.4.1
   dADP + H2O + mitooxidized thioredoxin => ADP + mitothioredoxin  (mitochondrion)
   Genes: RRM2B or TXN or RRM1 or RRM2

66. HMR_5417, EC 1.8.1.9
   H+ + mitooxidized thioredoxin + NADPH => mitothioredoxin + NADP+  (mitochondrion)
   Genes: TXNRD2 or TXNRD3 or TXNRD1

67. HMR_6622, EC 1.17.4.1
   thioredoxin + UTP => dUTP + H2O + oxidized thioredoxin  (nucleus)
   Genes: RRM2B or TXN or RRM1 or RRM2

68. HMR_6624, EC 2.7.1.21
   deoxyuridine + dGTP => dGDP + dUMP  (mitochondrion)
   Genes: TK2

69. HMR_5416, EC 1.17.4.1
   dGDP + H2O + mitooxidized thioredoxin => GDP + mitothioredoxin  (mitochondrion)
   Genes: RRM2B or TXN or RRM1 or RRM2

70. HMR_8072
   2-deoxy-D-ribose-1-phosphate + H2O => deoxyribose + Pi  (cytosol)

71. HMR_8637
   cytosine + H2O => NH3 + uracil  (cytosol)

Genes: NME1-NME2, NME3, NME4, NME5, ENSG00000123009, NME7, NME6, NME1, NME2, AGXT2, TXNRD2, TXNRD3, TXNRD1, UCK1, UCK2, NT5C3A, CMPK1, CTPS2, CTPS1, CAD, UMPS, ACP3, NT5C2, NT5C1A, NT5C, NT5E, NT5C3B, RBAK, NT5C1B, NT5M, ENTPD2, ENTPD1, ENTPD3, CANT1, ENTPD5, ENTPD8, ENTPD4, ENTPD6, ENPP3, NUDT14, ENPP1, FAM20B, FN3KRP, NOL9, FN3K, FGGY, PKM, PKLR, ITPA, UPRT, DPYD, DPYSL2, DPYSL3, DPYS, TYMP, PNP, DCK, AICDA, CDA, UPP2, UPP1, APOBEC4, DHODH, DTYMK, DUT, TYMS, UCKL1, UPB1, RRM2B, TXN, RRM1, RRM2, TK1, TK2, RPUSD4